Path2Models BMID000000141831: Inositol phosphate metabolism
Organism: Saccharophagus degradans (strain 2-40 / ATCC 43961 / DSM 17024)
5 reactions and 10 genes.
The model assigns no subsystems; reactions are grouped by the KEGG pathway of their KEGG reaction, so a group may be only a fragment of its pathway. Arrows are two-way because the pipeline did not curate directions.

reaction | equation | compartment | EC | gene rule | PMID
D-glyceraldehyde-3-phosphate aldose-ketose-isomerase | glycerone phosphate ⇌ D-glyceraldehyde 3-phosphate | intracellular | 5.3.1.1 | tpiA or tpiA or tpiA or MetaCyc_GI2M_664_MONOMER or MetaCyc_GI2M_2729_MONOMER or MetaCyc_GI2M_697_MONOMER or MetaCyc_GI2M_2764_MONOMER or MetaCyc_GI2M_3327_MONOMER | -
1D-myo-Inositol 3-phosphate phosphohydrolase | H2O + 1D-myo-inositol 3-phosphate(2-) ⇌ myo-inositol + phosphate | intracellular | 3.1.3.25 | SDE_RS07390 | -
1D-myo-Inositol 4-phosphate phosphohydrolase | H2O + 1D-myo-inositol 4-phosphate(2-) ⇌ myo-inositol + phosphate | intracellular | 3.1.3.25 | SDE_RS07390 | -
1D-myo-Inositol 1-phosphate phosphohydrolase | H2O + 1D-myo-inositol 1-phosphate(2-) ⇌ myo-inositol + phosphate | intracellular | 3.1.3.25 | SDE_RS07390 or MetaCyc_GI2M_1432_MONOMER | -
myo-Inositol-hexakisphosphate 3-phosphohydrolase | H2O + 1D-myo-inositol hexakisphosphate ⇌ 1D-myo-inositol 1,2,4,5,6-pentakisphosphate(10-) + phosphate | intracellular | 3.1.3.62, 3.1.3.8 | SDE_RS20900 or MetaCyc_GI2M_4049_MONOMER | -